Exchange and demand reactions in Gardnerella vaginalis
Subsystem of 2702.152 (emmamglass/bacterialvaginosis_interactions), a genome-scale metabolic model of Gardnerella vaginalis. It holds 75 reactions.

Boundary reactions, extracellular, both ways: L-met-L-ala; Malonyl-CoA; L-Malate; dAMP; 3MOP; Cl-; 3-Methyl-2-oxobutanoate; FADH2; Citrate; Sulfate; Quinolinate; 5-Methyltetrahydrofolate; Tetradecenoyl-CoA; hexadecanoyl-acp; Na+; Farnesylfarnesylgeraniol; L-ala-L-gln; L-ala-L-his; Glycerophosphoglycerol; tetracosanoate; Co3+; L-ala-L-leu; fructoselysine; Mn2+; Mg; Dethiobiotin; Ala-Ala; Tetrathionate; UDP-N-acetylglucosamine; fe3; Trithionate; K+; Acetyl-ACP; Catechol; L-alanine-D-glutamate-meso-2,6-diaminoheptanedioate-D-alanine; Selenocysteine; Selenite; Sphinganine 1-phosphate; Verbascose; Farnesyldiphosphate; Oxaloacetate; TPP; L-Prolinylglycine; Ca2+; H+; Menaquinol 8; Nitrite; Nitrate; H2O; methymenaquinol 7; Sulfite; L-Alanine; L-Arginine; L-Asparagine; L-Aspartate; L-Cysteine; L-Glutamine; L-Glutamate; Glycine; L-Histidine; L-Isoleucine; L-Leucine; L-Lysine; L-Methionine; L-Phenylalanine; L-Proline; L-Serine; L-Threonine; L-Tryptophan; L-Tyrosine; L-Valine; D-Glucose; Co2+; Fe2+.
Boundary reactions, cytosol, leaves the system: Biomass.